One subsystem of 1806053.29 (emmamglass/PATHGENN), a genome-scale metabolic model of Corynebacterium diphtheriae bv. mitis: 13 reactions and 15 genes.
The model file names no subsystems; reactions are grouped by the subsystem or pathway that their identifiers have in BiGG, VMH, KEGG or MetaCyc, so a group may be only a fragment of its pathway.
Identifiers like cdi:DIP2001 are KEGG genes, often of other species, which seem to stand in for this genome's matching genes.

- H2O + GTP => Formamidopyrimidine nucleoside triphosphate + H+ in the cytosol. Gtp 8,9-Hydrolase (EC 3.5.4.16), encoded by cdi:DIP2001 or lhf:JCM16775_0489.
- H2O + Formamidopyrimidine nucleoside triphosphate <=> 2,5-Diaminopyrimidine nucleoside triphosphate + Formate + H+ in the cytosol. Formamidopyrimidine Nucleoside Triphosphate Amidohydrolase (EC 3.5.4.16), encoded by cdi:DIP2001 or lhf:JCM16775_0489.
- 2,5-Diaminopyrimidine nucleoside triphosphate <=> 2,5-Diamino-6-(5'-triphosphoryl-3',4'-trihydroxy-2'-oxopentyl)- amino-4-oxopyrimidine in the cytosol. 2,5-Diaminopyrimidine Nucleoside Triphosphate Mutase (EC 3.5.4.16), encoded by cdi:DIP2001 or lhf:JCM16775_0489.
- 2,5-Diamino-6-(5'-triphosphoryl-3',4'-trihydroxy-2'-oxopentyl)- amino-4-oxopyrimidine => 7,8-Dihydroneopterin 3'-triphosphate + H2O in the cytosol. 2-Amino-4-Hydroxy-6-(Erythro-1,2,3-Trihydroxypropyl) Dihydropteridine Triphosphate Hydrolase (EC 3.5.4.16), encoded by cdi:DIP2001 or lhf:JCM16775_0489.
- 3 H2O + 7,8-Dihydroneopterin 3'-triphosphate => 3 Phosphate + 2 H+ + Dihydroneopterin in the cytosol. 2-Amino-4-Hydroxy-6-(Erythro-1,2,3-Trihydroxypropyl) Dihydropteridine Triphosphate Phosphohydrolase (Alkaline Optimum) (EC 3.1.3.1), encoded by llm:llmg_1854.
- Dihydroneopterin <=> Glycolaldehyde + 6-hydroxymethyl dihydropterin in the cytosol. Dihydroneopterin Aldolase (EC 4.1.2.25), encoded by cdp:CD241_1893.
- ATP + 6-hydroxymethyl dihydropterin <=> 2-Amino-4-hydroxy-6-hydroxymethyl-7-8-dihydropteridinediphosphate + AMP + 2 H+ in the cytosol. 2-amino-4-hydroxy-6-hydroxymethyldihydropteridine diphosphokinase (EC 2.7.6.3), encoded by cdr:CDHC03_1871.
- ABEE + 2-Amino-4-hydroxy-6-hydroxymethyl-7-8-dihydropteridinediphosphate => Dihydropteroate + PPi in the cytosol. (2-amino-4-hydroxy-7,8-dihydropteridin-6-yl)methyl-diphosphate:4-aminobenzoate 2-amino-4-hydroxydihydropteridine-6-methenyltransferase (EC 2.5.1.15), encoded by cdv:CDVA01_1831 or cdh:CDB402_0860.
- ABEE + 6-hydroxymethyl dihydropterin <=> H2O + Dihydropteroate in the cytosol. 2-Amino-4-hydroxy-6-hydroxymethyl-7,8-dihydropteridine:4- (EC 2.5.1.15), encoded by cdv:CDVA01_1831 or cdh:CDB402_0860.
- ATP + L-Glutamate + Dihydropteroate => ADP + Phosphate + H+ + Dihydrofolate in the cytosol. 7,8-dihydrofolate synthetase (EC 6.3.2.12, 6.3.2.17), encoded by cdh:CDB402_1673.
- Chorismate + L-Glutamine <=> ADC + L-Glutamate in the cytosol. Aminodeoxychorismate Synthase (EC 2.6.1.85), encoded by cdp:CD241_1722 or rha:RHA1_ro06665 or apn:Asphe3_36830.
- ADC => Pyruvate + H+ + ABEE in the cytosol. Aminodeoxychorismate Lyase (EC 4.1.3.38), encoded by cdw:CDPW8_1882.
- H2O + GTP => 8-amino-2,12,12-trihydroxy-4,4a,5a,6,9,10,11,11a,12,12a-decahydro-[1,3,2]dioxaphosphinino[4',5':5,6]pyrano[3,2-g]pteridine 2-oxide + PPi + H+ in the cytosol. Molybdenum Cofactor Biosynthesis Protein 1 (EC 4.1.99.18), encoded by thb:N186_04345 or cdz:CD31A_0509 or mtuh:I917_06110.

Genes: cdp:CD241_1893, cdi:DIP2001, lhf:JCM16775_0489, cdp:CD241_1722, rha:RHA1_ro06665, apn:Asphe3_36830, cdr:CDHC03_1871, cdv:CDVA01_1831, cdh:CDB402_0860, thb:N186_04345, cdz:CD31A_0509, mtuh:I917_06110, llm:llmg_1854, cdh:CDB402_1673, cdw:CDPW8_1882

Subsystem: Folate biosynthesis